PWY-8148 in Stanieria cyanosphaera
Subsystem of Stanieria-Cyanosphaera (paromita98/RECONSTRUCTION-OF-GENOME-SCALE-METABOLIC-MODEL), a genome-scale metabolic model of Stanieria cyanosphaera. It holds 6 reactions and 2 genes.

reaction | equation | compartment | EC | gene rule | PMID
rxn00077_c0: ATP:NAD+ 2'-phosphotransferase | ATP + NAD => H+ + ADP + NADP | cytosol | 2.7.1.23 | NC_019748_1_163150_164061 or NC_019748_1_3612666_3611755 | -
rxn10056_c0: NAD kinase (GTP) | NAD + GTP => H+ + NADP + GDP | cytosol | 2.7.1.23 | NC_019748_1_163150_164061 or NC_019748_1_3612666_3611755 | -
rxn10057_c0: NAD kinase (dATP) | NAD + dATP => H+ + NADP + dADP | cytosol | 2.7.1.23 | NC_019748_1_163150_164061 or NC_019748_1_3612666_3611755 | -
rxn10058_c0: NAD kinase (dGTP) | NAD + dGTP => H+ + NADP + dGDP | cytosol | 2.7.1.23 | NC_019748_1_163150_164061 or NC_019748_1_3612666_3611755 | -
rxn10059_c0: NAD kinase (dCTP) | NAD + dCTP => H+ + NADP + dCDP | cytosol | 2.7.1.23 | NC_019748_1_163150_164061 or NC_019748_1_3612666_3611755 | -
rxn10060_c0: NAD kinase (dTTP) | NAD + TTP => H+ + NADP + dTDP | cytosol | 2.7.1.23 | NC_019748_1_163150_164061 or NC_019748_1_3612666_3611755 | -

Genes: NC_019748_1_163150_164061, NC_019748_1_3612666_3611755